Pathway: Carbon metabolism - Xiashengella succiniciproducens
KEGG pathway alkq01200
Organism: Xiashengella succiniciproducens (Prokaryotes > Bacteria > Bacteroidota > Xiashengella)
Genes are placed on KEGG's reference pathway by orthology. The organism may not use every step.
Class: Pathway map

Carbon metabolism is the most basic aspect of life. This map presents an overall view of central carbon metabolism, where the number of carbons is shown for each compound denoted by a circle, excluding a cofactor (CoA, CoM, THF, or THMPT) that is replaced by an asterisk. The map contains carbon utilization pathways of glycolysis (map00010), pentose phosphate pathway (map00030), and citrate cycle (map00020), and six known carbon fixation pathways (map00710 and map00720) as well as some pathways of methane metabolism (map00680). The six carbon fixation pathways are: (1) reductive pentose phosphate cycle (Calvin cycle) in plants and cyanobacteria that perform oxygenic photosynthesis, (2) reductive citrate cycle in photosynthetic green sulfur bacteria and some chemolithoautotrophs, (3) 3-hydroxypropionate bi-cycle in photosynthetic green nonsulfur bacteria, two variants of 4-hydroxybutyrate pathways in Crenarchaeota called (4) hydroxypropionate-hydroxybutyrate cycle and (5) dicarboxylate-hydroxybutyrate cycle, and (6) reductive acetyl-CoA pathway in methanogenic bacteria.

## Glycolysis (Embden-Meyerhof pathway), glucose => pyruvate (module M00001, complete in this genome)
1) alpha-D-Glucose => alpha-D-Glucose 6-phosphate. ATP + alpha-D-Glucose <=> ADP + alpha-D-Glucose 6-phosphate (R01786, EC 2.7.1.2). Catalysed by glucokinase: M9189_05580.
2) alpha-D-Glucose 6-phosphate <=> D-Fructose 6-phosphate (R13199, EC 5.3.1.9). Catalysed by glucose-6-phosphate isomerase: M9189_01050.
3) D-Fructose 6-phosphate => D-Fructose 1,6-bisphosphate. ATP + D-Fructose 6-phosphate <=> ADP + D-Fructose 1,6-bisphosphate (R00756, EC 2.7.1.11). Catalysed by 6-phosphofructokinase 1: pfkA (M9189_01715); ATP-dependent phosphofructokinase / diphosphate-dependent phosphofructokinase: M9189_00285.
4) D-Fructose 1,6-bisphosphate <=> Glycerone phosphate + D-Glyceraldehyde 3-phosphate (R01068, EC 4.1.2.13). Catalysed by fructose-bisphosphate aldolase, class II: M9189_08925.
5) Glycerone phosphate <=> D-Glyceraldehyde 3-phosphate. D-Glyceraldehyde 3-phosphate <=> Glycerone phosphate (R01015, EC 5.3.1.1). Catalysed by triosephosphate isomerase (TIM): tpiA (M9189_06545).
6) D-Glyceraldehyde 3-phosphate <=> 3-Phospho-D-glyceroyl phosphate. D-Glyceraldehyde 3-phosphate + Orthophosphate + NAD+ <=> 3-Phospho-D-glyceroyl phosphate + NADH + H+ (R01061, EC 1.2.1.12). Catalysed by glyceraldehyde 3-phosphate dehydrogenase (phosphorylating): gap (M9189_10370).
7) 3-Phospho-D-glyceroyl phosphate <=> 3-Phospho-D-glycerate. ATP + 3-Phospho-D-glycerate <=> ADP + 3-Phospho-D-glyceroyl phosphate (R01512, EC 2.7.2.3). Catalysed by phosphoglycerate kinase: M9189_12225.
8) 3-Phospho-D-glycerate <=> 2-Phospho-D-glycerate. 2-Phospho-D-glycerate <=> 3-Phospho-D-glycerate (R01518, EC 5.4.2.12). Catalysed by 2,3-bisphosphoglycerate-independent phosphoglycerate mutase: gpmI (M9189_11115); 2,3-bisphosphoglycerate-independent phosphoglycerate mutase: M9189_07275.
9) 2-Phospho-D-glycerate <=> Phosphoenolpyruvate. 2-Phospho-D-glycerate <=> Phosphoenolpyruvate + H2O (R00658, EC 4.2.1.11). Catalysed by enolase 1/2/3: eno (M9189_02815).
10) Phosphoenolpyruvate => Pyruvate. ATP + Pyruvate <=> ADP + Phosphoenolpyruvate (R00200, EC 2.7.1.40). Catalysed by pyruvate kinase: pyk (M9189_06595).

## Citrate cycle (TCA cycle, Krebs cycle) (module M00009, complete in this genome)
1) Acetyl-CoA + Oxaloacetate <=> Citrate. Citrate + CoA <=> Acetyl-CoA + H2O + Oxaloacetate (R00351, EC 2.3.3.1). Catalysed by citrate synthase: M9189_02055, M9189_02820.
2) Citrate => Isocitrate. Citrate <=> cis-Aconitate + H2O (R01325, EC 4.2.1.3). Catalysed by aconitate hydratase: M9189_10450. Then: Isocitrate <=> cis-Aconitate + H2O (R01900, EC 4.2.1.3). Catalysed by aconitate hydratase: M9189_10450. Alternatively: Citrate <=> Isocitrate (R01324, EC 4.2.1.3). Catalysed by aconitate hydratase: M9189_10450.
3) Isocitrate => 2-Oxoglutarate. Isocitrate + NADP+ <=> Oxalosuccinate + NADPH + H+ (R01899, EC 1.1.1.42). Catalysed by isocitrate dehydrogenase: M9189_07185. Then: Oxalosuccinate <=> 2-Oxoglutarate + CO2 (R00268, EC 1.1.1.42). Catalysed by isocitrate dehydrogenase: M9189_07185. Alternatively: Isocitrate + NADP+ <=> 2-Oxoglutarate + CO2 + NADPH + H+ (R00267, EC 1.1.1.42). Catalysed by isocitrate dehydrogenase: M9189_07185.
4) 2-Oxoglutarate + Enzyme N6-(lipoyl)lysine => [Dihydrolipoyllysine-residue succinyltransferase] S-succinyldihydrolipoyllysine. 2-Oxoglutarate + Thiamin diphosphate <=> 3-Carboxy-1-hydroxypropyl-ThPP + CO2 (R00621, EC 1.2.4.2). Catalysed by 2-oxoglutarate dehydrogenase E1 component: M9189_08795. Then: 3-Carboxy-1-hydroxypropyl-ThPP + Enzyme N6-(lipoyl)lysine <=> [Dihydrolipoyllysine-residue succinyltransferase] S-succinyldihydrolipoyllysine + Thiamin diphosphate (R03316, EC 1.2.4.2). Catalysed by 2-oxoglutarate dehydrogenase E1 component: M9189_08795. Alternatively: 2-Oxoglutarate + Enzyme N6-(lipoyl)lysine <=> [Dihydrolipoyllysine-residue succinyltransferase] S-succinyldihydrolipoyllysine + CO2 (R01700, EC 1.2.4.2). Catalysed by 2-oxoglutarate dehydrogenase E1 component: M9189_08795.
5) [Dihydrolipoyllysine-residue succinyltransferase] S-succinyldihydrolipoyllysine => Succinyl-CoA + Enzyme N6-(dihydrolipoyl)lysine. Succinyl-CoA + Enzyme N6-(dihydrolipoyl)lysine <=> CoA + [Dihydrolipoyllysine-residue succinyltransferase] S-succinyldihydrolipoyllysine (R02570, EC 2.3.1.61). Catalysed by 2-oxoglutarate dehydrogenase E2 component (dihydrolipoamide succinyltransferase): M9189_07195, odhB (M9189_08790).
6) Enzyme N6-(dihydrolipoyl)lysine => Enzyme N6-(lipoyl)lysine. Enzyme N6-(dihydrolipoyl)lysine + NAD+ <=> Enzyme N6-(lipoyl)lysine + NADH + H+ (R07618, EC 1.8.1.4). Catalysed by dihydrolipoyl dehydrogenase: M9189_03425, lpdA (M9189_09180).
* Alternative to steps 4-5: 2-Oxoglutarate <=> Succinyl-CoA. 2 Reduced ferredoxin + Succinyl-CoA + CO2 + 2 H+ <=> 2 Oxidized ferredoxin + 2-Oxoglutarate + CoA (R01197, EC 1.2.7.11, 1.2.7.3). Catalysed by 2-oxoglutarate/2-oxoacid ferredoxin oxidoreductase subunit alpha: M9189_02490, M9189_10220; 2-oxoglutarate/2-oxoacid ferredoxin oxidoreductase subunit beta: M9189_02495, M9189_10215; 2-oxoglutarate ferredoxin oxidoreductase subunit delta: M9189_10225; 2-oxoglutarate ferredoxin oxidoreductase subunit gamma: M9189_10210.
7) Succinyl-CoA <=> Succinate. ATP + Succinate + CoA <=> ADP + Orthophosphate + Succinyl-CoA (R00405, EC 6.2.1.5). Catalysed by succinyl-CoA synthetase alpha subunit: sucD (M9189_04865); succinyl-CoA synthetase beta subunit: sucC (M9189_03880).
8) Succinate <=> Fumarate. Quinone + Succinate <=> Hydroquinone + Fumarate (R02164, EC 1.3.5.1). Catalysed by succinate dehydrogenase flavoprotein subunit: M9189_12685; succinate dehydrogenase iron-sulfur subunit: M9189_12680; succinate dehydrogenase cytochrome b subunit: M9189_12690.
9) Fumarate <=> (S)-Malate. (S)-Malate <=> Fumarate + H2O (R01082, EC 4.2.1.2). Catalysed by fumarate hydratase, class I: M9189_04640; fumarate hydratase, class II: fumC (M9189_10375).
10) (S)-Malate <=> Oxaloacetate. (S)-Malate + NAD+ <=> Oxaloacetate + NADH + H+ (R00342, EC 1.1.1.37). Catalysed by malate dehydrogenase: mdh (M9189_03635).

## Pentose phosphate pathway, oxidative phase, glucose-6P => ribulose-5P (module M00006, complete in this genome)
1) beta-D-Glucose 6-phosphate => D-Glucono-1,5-lactone 6-phosphate. beta-D-Glucose 6-phosphate + NADP+ <=> D-Glucono-1,5-lactone 6-phosphate + NADPH + H+ (R02736, EC 1.1.1.363, 1.1.1.49). Catalysed by glucose-6-phosphate 1-dehydrogenase: zwf (M9189_10250). Alternatively: beta-D-Glucose 6-phosphate + NAD+ <=> D-Glucono-1,5-lactone 6-phosphate + NADH + H+ (R10907, EC 1.1.1.363). Catalysed by glucose-6-phosphate 1-dehydrogenase: zwf.
2) D-Glucono-1,5-lactone 6-phosphate => 6-Phospho-D-gluconate. D-Glucono-1,5-lactone 6-phosphate + H2O <=> 6-Phospho-D-gluconate (R02035, EC 3.1.1.31). Catalysed by 6-phosphogluconolactonase: pgl (M9189_10245); 6-phosphogluconolactonase: M9189_01735.
3) 6-Phospho-D-gluconate => D-Ribulose 5-phosphate. 6-Phospho-D-gluconate + NADP+ <=> D-Ribulose 5-phosphate + CO2 + NADPH + H+ (R01528, EC 1.1.1.44). Catalysed by 6-phosphogluconate dehydrogenase: gnd (M9189_10000). Alternatively: 6-Phospho-D-gluconate + NAD+ <=> D-Ribulose 5-phosphate + CO2 + NADH + H+ (R10221, EC 1.1.1.343). Catalysed by 6-phosphogluconate dehydrogenase: gnd.

## Glycine cleavage system (module M00621, complete in this genome)
1) Glycine + Lipoylprotein <=> [Protein]-S8-aminomethyldihydrolipoyllysine + CO2 (R03425, EC 1.4.4.2). Catalysed by glycine cleavage system P protein (glycine dehydrogenase): gcvP (M9189_09830).
2) [Protein]-S8-aminomethyldihydrolipoyllysine + Tetrahydrofolate <=> Dihydrolipoylprotein + 5,10-Methylenetetrahydrofolate + Ammonia (R04125, EC 2.1.2.10). Catalysed by glycine cleavage system T protein (aminomethyltransferase): gcvT (M9189_06730).
3) Dihydrolipoylprotein => Lipoylprotein. Dihydrolipoylprotein + NAD+ <=> Lipoylprotein + NADH + H+ (R03815, EC 1.8.1.4). Catalysed by dihydrolipoyl dehydrogenase: M9189_03425, lpdA.
4) From the substrate of step 2: Glycine + Tetrahydrofolate => Ammonia + 5,10-Methylenetetrahydrofolate. Glycine + Tetrahydrofolate + NAD+ <=> 5,10-Methylenetetrahydrofolate + Ammonia + CO2 + NADH + H+ (R01221, EC 1.4.1.27). Catalysed by glycine cleavage system P protein (glycine dehydrogenase): gcvP; dihydrolipoyl dehydrogenase: M9189_03425, lpdA; glycine cleavage system T protein (aminomethyltransferase): gcvT; glycine cleavage system H protein: gcvH (M9189_12115).

## Serine biosynthesis, glycerate-3P => serine (module M00020, complete in this genome)
1) 3-Phospho-D-glycerate => 3-Phosphonooxypyruvate. 3-Phospho-D-glycerate + NAD+ <=> 3-Phosphonooxypyruvate + NADH + H+ (R01513, EC 1.1.1.95). Catalysed by D-3-phosphoglycerate dehydrogenase / 2-oxoglutarate reductase: M9189_06740.
2) 3-Phosphonooxypyruvate => O-Phospho-L-serine. O-Phospho-L-serine + 2-Oxoglutarate <=> 3-Phosphonooxypyruvate + L-Glutamate (R04173, EC 2.6.1.52). Catalysed by phosphoserine aminotransferase: serC (M9189_06735).
3) O-Phospho-L-serine => L-Serine. O-Phospho-L-serine + H2O <=> L-Serine + Orthophosphate (R00582, EC 3.1.3.3). Catalysed by phosphoserine phosphatase: serB (M9189_04995).

## Pyruvate oxidation, pyruvate => acetyl-CoA (module M00307, complete in this genome)
1) Pyruvate + Thiamin diphosphate => 2-(alpha-Hydroxyethyl)thiamine diphosphate. Reaction R00014. No gene is listed for this step.
2) 2-(alpha-Hydroxyethyl)thiamine diphosphate + Enzyme N6-(lipoyl)lysine => [Dihydrolipoyllysine-residue acetyltransferase] S-acetyldihydrolipoyllysine + Thiamin diphosphate. Reaction R03270. No gene is listed for this step.
3) [Dihydrolipoyllysine-residue acetyltransferase] S-acetyldihydrolipoyllysine => Acetyl-CoA + Enzyme N6-(dihydrolipoyl)lysine. Reaction R02569. No gene is listed for this step.
* Alternative to steps 1-3: Pyruvate => Acetyl-CoA. Pyruvate + CoA + NAD+ <=> Acetyl-CoA + CO2 + NADH + H+ (R00209, EC 1.2.1.104). Catalysed by dihydrolipoyl dehydrogenase: M9189_03425, lpdA. Alternatively: 2 Reduced ferredoxin + Acetyl-CoA + CO2 + 2 H+ <=> 2 Oxidized ferredoxin + Pyruvate + CoA (R01196, EC 1.2.7.1, 1.2.7.11). Catalysed by 2-oxoglutarate/2-oxoacid ferredoxin oxidoreductase subunit alpha: M9189_02490, M9189_10220; 2-oxoglutarate/2-oxoacid ferredoxin oxidoreductase subunit beta: M9189_02495, M9189_10215; pyruvate-ferredoxin/flavodoxin oxidoreductase: nifJ (M9189_09215). Alternatively: Pyruvate + CoA + Oxidized flavodoxin <=> Acetyl-CoA + CO2 + Reduced flavodoxin (R10866, EC 1.2.8.1). Catalysed by pyruvate-ferredoxin/flavodoxin oxidoreductase: nifJ.
4) Enzyme N6-(dihydrolipoyl)lysine => Enzyme N6-(lipoyl)lysine. Reaction R07618 (M9189_03425, lpdA), as in step 6 of module M00009.

## Cysteine biosynthesis, serine => cysteine (module M00021, complete in this genome)
1) L-Serine => O-Acetyl-L-serine. L-Serine + Acetyl-CoA <=> O-Acetyl-L-serine + CoA (R00586, EC 2.3.1.30). Catalysed by serine O-acetyltransferase: M9189_06690.
2) O-Acetyl-L-serine + Hydrogen sulfide => L-Cysteine. O-Acetyl-L-serine + Hydrogen sulfide <=> L-Cysteine + Acetate (R00897, EC 2.5.1.47). Catalysed by cysteine synthase: cysK (M9189_09700).

## Phosphate acetyltransferase-acetate kinase pathway, acetyl-CoA => acetate (module M00579, complete in this genome)
1) Acetyl-CoA <=> Acetyl phosphate. Acetyl-CoA + Orthophosphate <=> CoA + Acetyl phosphate (R00230, EC 2.3.1.8). Catalysed by phosphate acetyltransferase: pta (M9189_04920).
2) Acetyl phosphate <=> Acetate. ATP + Acetate <=> ADP + Acetyl phosphate (R00315, EC 2.7.2.1). Catalysed by acetate kinase: M9189_04930.

## CAM (Crassulacean acid metabolism), light (module M00169, complete in this genome)
1) (S)-Malate <=> Pyruvate + CO2. (S)-Malate + NADP+ <=> Pyruvate + CO2 + NADPH + H+ (R00216, EC 1.1.1.40). Catalysed by malate dehydrogenase (oxaloacetate-decarboxylating)(NADP+): M9189_08245.
2) Pyruvate => Phosphoenolpyruvate. ATP + Pyruvate + Orthophosphate <=> AMP + Phosphoenolpyruvate + Diphosphate (R00206, EC 2.7.9.1). Catalysed by pyruvate, orthophosphate dikinase: ppdK (M9189_09205).

## Pentose phosphate pathway (Pentose phosphate cycle) (module M00004, partly present)
1) beta-D-Glucose 6-phosphate => D-Glucono-1,5-lactone 6-phosphate. Reaction R02736 (zwf), as in step 1 of module M00006. Alternatively: Reaction R10907 (zwf), as in step 1 of module M00006.
2) D-Glucono-1,5-lactone 6-phosphate => 6-Phospho-D-gluconate. Reaction R02035 (pgl, M9189_01735), as in step 2 of module M00006.
3) 6-Phospho-D-gluconate => D-Ribulose 5-phosphate. Reaction R01528 (gnd), as in step 3 of module M00006. Alternatively: Reaction R10221 (gnd), as in step 3 of module M00006.
4) D-Ribulose 5-phosphate <=> D-Xylulose 5-phosphate (R01529, EC 5.1.3.1). Catalysed by ribulose-phosphate 3-epimerase: rpe (M9189_09280).
5) From the product of step 3: D-Ribulose 5-phosphate <=> D-Ribose 5-phosphate. D-Ribose 5-phosphate <=> D-Ribulose 5-phosphate (R01056, EC 5.3.1.6). Catalysed by ribose 5-phosphate isomerase B: rpiB (M9189_00435).
6) D-Ribose 5-phosphate + D-Xylulose 5-phosphate <=> Sedoheptulose 7-phosphate + D-Glyceraldehyde 3-phosphate. Sedoheptulose 7-phosphate + D-Glyceraldehyde 3-phosphate <=> D-Ribose 5-phosphate + D-Xylulose 5-phosphate (R01641, EC 2.2.1.1). Catalysed by transketolase: M9189_00905.
7) Sedoheptulose 7-phosphate + D-Glyceraldehyde 3-phosphate <=> D-Erythrose 4-phosphate + D-Fructose 6-phosphate. Reaction R08575. No gene is listed for this step.
8) D-Erythrose 4-phosphate + D-Xylulose 5-phosphate <=> D-Fructose 6-phosphate + D-Glyceraldehyde 3-phosphate. D-Fructose 6-phosphate + D-Glyceraldehyde 3-phosphate <=> D-Erythrose 4-phosphate + D-Xylulose 5-phosphate (R01067, EC 2.2.1.1). Catalysed by transketolase: M9189_00905.
9) D-Fructose 6-phosphate <=> alpha-D-Glucose 6-phosphate. Reaction R13199 (M9189_01050), as in step 2 of module M00001.
10) alpha-D-Glucose 6-phosphate <=> beta-D-Glucose 6-phosphate (R02739, EC 5.3.1.9). Catalysed by glucose-6-phosphate isomerase: M9189_01050.

## Semi-phosphorylative Entner-Doudoroff pathway, gluconate => glycerate-3P (module M00308, partly present)
1) D-Gluconic acid => 2-Dehydro-3-deoxy-D-gluconate. Reaction R01538. No gene is listed for this step.
2) 2-Dehydro-3-deoxy-D-gluconate => 2-Dehydro-3-deoxy-6-phospho-D-gluconate. ATP + 2-Dehydro-3-deoxy-D-gluconate <=> ADP + 2-Dehydro-3-deoxy-6-phospho-D-gluconate (R01541, EC 2.7.1.45). Catalysed by 2-dehydro-3-deoxygluconokinase: M9189_09980, M9189_09990.
3) 2-Dehydro-3-deoxy-6-phospho-D-gluconate <=> D-Glyceraldehyde 3-phosphate + Pyruvate (R05605, EC 4.1.2.14). Catalysed by 2-dehydro-3-deoxyphosphogluconate aldolase / (4S)-4-hydroxy-2-oxoglutarate aldolase: M9189_09985.
4) D-Glyceraldehyde 3-phosphate <=> 3-Phospho-D-glyceroyl phosphate. Reaction R01061 (gap), as in step 6 of module M00001.
5) 3-Phospho-D-glyceroyl phosphate <=> 3-Phospho-D-glycerate. Reaction R01512 (M9189_12225), as in step 7 of module M00001.

## Propanoyl-CoA metabolism, propanoyl-CoA => succinyl-CoA (module M00741, partly present)
1) Propanoyl-CoA => (S)-Methylmalonyl-CoA. Reaction R01859. No gene is listed for this step.
2) (S)-Methylmalonyl-CoA => (R)-Methylmalonyl-CoA. (R)-Methylmalonyl-CoA <=> (S)-Methylmalonyl-CoA (R02765, EC 5.1.99.1). Catalysed by methylmalonyl-CoA/ethylmalonyl-CoA epimerase: mce (M9189_05775).
3) (R)-Methylmalonyl-CoA <=> Succinyl-CoA (R00833, EC 5.4.99.2). Catalysed by methylmalonyl-CoA mutase: mutA (M9189_01550), scpA (M9189_01555).

## Further reactions
* Acetyl-CoA => Malonyl-CoA. ATP + Acetyl-CoA + HCO3- <=> ADP + Orthophosphate + Malonyl-CoA (R00742, EC 6.4.1.2). Catalysed by acetyl-CoA carboxylase, biotin carboxylase subunit: accC (M9189_07455).
* (2S)-Ethylmalonyl-CoA <=> (2R)-Ethylmalonyl-CoA (R09979, EC 5.1.99.1). Catalysed by methylmalonyl-CoA/ethylmalonyl-CoA epimerase: mce.
* D-Erythrose 4-phosphate + Glycerone phosphate => Sedoheptulose 1,7-bisphosphate. Sedoheptulose 1,7-bisphosphate <=> Glycerone phosphate + D-Erythrose 4-phosphate (R01829, EC 4.1.2.13). Catalysed by fructose-bisphosphate aldolase, class II: M9189_08925.
* Pyruvate => Oxaloacetate. ATP + Pyruvate + HCO3- <=> ADP + Orthophosphate + Oxaloacetate (R00344, EC 6.4.1.1). Catalysed by pyruvate carboxylase subunit B: M9189_05325.
* Hydrogen peroxide => Oxygen. 2 Hydrogen peroxide <=> Oxygen + 2 H2O (R00009, EC 1.11.1.6). Catalysed by catalase: M9189_01090.
* Glycine => L-Serine. 5,10-Methylenetetrahydrofolate + Glycine + H2O <=> Tetrahydrofolate + L-Serine (R00945, EC 2.1.2.1). Catalysed by glycine hydroxymethyltransferase: M9189_04725.
* Coenzyme M 7-mercaptoheptanoylthreonine-phosphate heterodisulfide => Coenzyme B + Coenzyme M. Coenzyme B + Coenzyme M + 2 Oxidized ferredoxin <=> Coenzyme M 7-mercaptoheptanoylthreonine-phosphate heterodisulfide + 2 Reduced ferredoxin + 2 H+ (R11931, EC 1.8.7.3). Catalysed by heterodisulfide reductase subunit A2: M9189_04060; heterodisulfide reductase subunit C2: M9189_04050; heterodisulfide reductase subunit B1: M9189_04055.
* Coenzyme M 7-mercaptoheptanoylthreonine-phosphate heterodisulfide => Coenzyme B + Coenzyme M. Coenzyme B + Coenzyme M + 2 Coenzyme F420 + 2 Reduced ferredoxin + 2 H+ <=> Coenzyme M 7-mercaptoheptanoylthreonine-phosphate heterodisulfide + 2 Reduced coenzyme F420 + 2 Oxidized ferredoxin (R11928, EC 1.8.98.4). Catalysed by heterodisulfide reductase subunit A2: M9189_04060; heterodisulfide reductase subunit C2: M9189_04050.
* Coenzyme M 7-mercaptoheptanoylthreonine-phosphate heterodisulfide => Coenzyme B + Coenzyme M. Coenzyme B + Coenzyme M + 2 Reduced ferredoxin + 2 H+ <=> Coenzyme M 7-mercaptoheptanoylthreonine-phosphate heterodisulfide + 2 Oxidized ferredoxin + 2 Hydrogen (R11943, EC 1.8.98.5). Catalysed by heterodisulfide reductase subunit A2: M9189_04060; heterodisulfide reductase subunit C2: M9189_04050.
* Coenzyme M 7-mercaptoheptanoylthreonine-phosphate heterodisulfide => Coenzyme B + Coenzyme M. Coenzyme B + Coenzyme M + 2 Reduced ferredoxin + 2 CO2 + 2 H+ <=> Coenzyme M 7-mercaptoheptanoylthreonine-phosphate heterodisulfide + 2 Oxidized ferredoxin + 2 Formate (R11944, EC 1.8.98.6). Catalysed by heterodisulfide reductase subunit A2: M9189_04060; heterodisulfide reductase subunit C2: M9189_04050.
* Formate + Tetrahydrofolate => 10-Formyltetrahydrofolate. Tetrahydrofolate + Formate + ATP <=> ADP + Orthophosphate + 10-Formyltetrahydrofolate (R00943, EC 6.3.4.3). Catalysed by formate--tetrahydrofolate ligase: M9189_12555.
* 10-Formyltetrahydrofolate => 5,10-Methenyltetrahydrofolate. 5,10-Methenyltetrahydrofolate + H2O <=> 10-Formyltetrahydrofolate + H+ (R01655, EC 3.5.4.9). Catalysed by methylenetetrahydrofolate dehydrogenase (NADP+) / methenyltetrahydrofolate cyclohydrolase: M9189_06990.
* 5,10-Methenyltetrahydrofolate => 5,10-Methylenetetrahydrofolate. 5,10-Methylenetetrahydrofolate + NADP+ <=> 5,10-Methenyltetrahydrofolate + NADPH (R01220, EC 1.5.1.5). Catalysed by methylenetetrahydrofolate dehydrogenase (NADP+) / methenyltetrahydrofolate cyclohydrolase: M9189_06990.
* 5,10-Methylenetetrahydrofolate => 5-Methyltetrahydrofolate. 5-Methyltetrahydrofolate + NAD+ <=> 5,10-Methylenetetrahydrofolate + NADH + H+ (R07168, EC 1.5.1.54). Catalysed by methylenetetrahydrofolate reductase (NADH): metF (M9189_01175).
* Propanoyl-CoA => Propenoyl-CoA. Electron-transferring flavoprotein + Propanoyl-CoA <=> Reduced electron-transferring flavoprotein + Propenoyl-CoA (R04432, EC 1.3.8.1). Catalysed by butyryl-CoA dehydrogenase: M9189_05180.
* Oxaloacetate => Phosphoenolpyruvate. ATP + Oxaloacetate <=> ADP + Phosphoenolpyruvate + CO2 (R00341, EC 4.1.1.49). Catalysed by phosphoenolpyruvate carboxykinase (ATP): pckA (M9189_06580).
* D-Ribose 5-phosphate <=> 5-Phospho-alpha-D-ribose 1-diphosphate. ATP + D-Ribose 5-phosphate <=> AMP + 5-Phospho-alpha-D-ribose 1-diphosphate (R01049, EC 2.7.6.1). Catalysed by ribose-phosphate pyrophosphokinase: M9189_02285.
* Butanoyl-CoA => Crotonoyl-CoA. Butanoyl-CoA + FAD <=> FADH2 + Crotonoyl-CoA (R01175, EC 1.3.8.1). Catalysed by butyryl-CoA dehydrogenase: M9189_05180.
* (S)-3-Hydroxybutanoyl-CoA <=> Acetoacetyl-CoA. (S)-3-Hydroxybutanoyl-CoA + NADP+ <=> Acetoacetyl-CoA + NADPH + H+ (R01976, EC 1.1.1.157). Catalysed by 3-hydroxybutyryl-CoA dehydrogenase: M9189_04925.
* 2-Oxoglutarate => Succinyl-CoA. 2-Oxoglutarate + CoA + NAD+ <=> Succinyl-CoA + CO2 + NADH + H+ (R08549, EC 1.2.1.105). Catalysed by 2-oxoglutarate dehydrogenase E1 component: M9189_08795; dihydrolipoyl dehydrogenase: M9189_03425, lpdA; 2-oxoglutarate dehydrogenase E2 component (dihydrolipoamide succinyltransferase): M9189_07195, odhB.
* alpha-D-Glucose 6-phosphate <=> beta-D-Fructose 6-phosphate (R02740, EC 5.3.1.9). Catalysed by glucose-6-phosphate isomerase: M9189_01050.
* L-Serine => Ammonia + Pyruvate. L-Serine <=> Pyruvate + Ammonia (R00220, EC 4.3.1.19). Catalysed by threonine dehydratase: ilvA (M9189_02640).

## Modules complete in this genome
* Serine biosynthesis, glycerate-3P => serine (M00020)
* Cysteine biosynthesis, serine => cysteine (M00021)
* Citrate cycle, first carbon oxidation, oxaloacetate => 2-oxoglutarate (M00010)
* Citrate cycle, second carbon oxidation, 2-oxoglutarate => oxaloacetate (M00011)
* Glycolysis, core module involving three-carbon compounds (M00002)
* PRPP biosynthesis, ribose-5P => PRPP (M00005)
* Pentose phosphate pathway, oxidative phase, glucose-6P => ribulose-5P (M00006)
* Glycolysis (Embden-Meyerhof pathway), glucose => pyruvate (M00001)
* Citrate cycle (TCA cycle, Krebs cycle) (M00009)
* Glycine cleavage system (M00621)
* Phosphate acetyltransferase-acetate kinase pathway, acetyl-CoA => acetate (M00579)
* Pyruvate oxidation, pyruvate => acetyl-CoA (M00307)
* CAM (Crassulacean acid metabolism), light (M00169)
